Drug metabolism - other enzymes in Haemophilus influenzae
Subsystem of 727.972 (emmamglass/PATHGENN), a genome-scale metabolic model of Haemophilus influenzae. It holds 9 reactions and 10 genes.
The model file names no subsystems; reactions are grouped by the subsystem or pathway that their identifiers have in BiGG, VMH, KEGG or MetaCyc, so a group may be only a fragment of its pathway.
Gene identifiers with a prefix, such as hip:CGSHiEE_00345, appear to be sequence matches in KEGG and can belong to other species.

- Floxuridine + ATP <=> 5-Fluorodeoxyuridine monophosphate + ADP + H+ in the cytosol. ATP:5-fluorodeoxyuridine 5'-phosphotransferase (EC 2.7.1.21), encoded by hip:CGSHiEE_00345.
- 5-FU + Ribose 1-phosphate => 5-Fluorouridine + Phosphate in the cytosol. 5-fluorouridine:phosphate alpha-D-ribosyltransferase (EC 2.4.2.3), encoded by hiq:CGSHiGG_04195.
- 5-Fluorouridine + ATP <=> 5-Fluorouridine monophosphate + ADP + H+ in the cytosol. ATP:5-fluorouridine 5'-phosphotransferase (EC 2.7.1.48), encoded by abat:CFX1CAM_0174 or hin:HI0132.
- 5'-Deoxy-5-fluorocytidine + H2O + H+ <=> Doxifluridine + NH3 in the cytosol. 5'-deoxy-5-fluorocytidine aminohydrolase (EC 3.5.4.5), encoded by dau:Daud_2046 or hit:NTHI1816.
- 6-Methylmercaptopurine + PRPP <=> 6-Methylthioinosine-5'-monophosphate + PPi + H+ in the cytosol. 6-Methylthiopurine 5'-Monophosphate Ribonucleotide:Diphosphate Phospho-D-Ribosyltransferase (EC 2.4.2.8), encoded by hif:HIBPF_11210.
- Mercaptopurine + PRPP <=> 6-Thioinosine 5'-monophosphate + PPi + H+ in the cytosol. 6-Thioinosine 5'-Monophosphate:Diphosphate Phospho-D-Ribosyltransferase (EC 2.4.2.8), encoded by hif:HIBPF_11210.
- 6-Thioinosine 5'-monophosphate + H2O + NAD <=> 6-Thioxanthine 5'-monophosphate + NADH + H+ in the cytosol. 6-thioinosine 5'-monophosphate:NAD+ oxidoreductase (EC 1.1.1.205), encoded by cbla:CBLAS_0458 or hin:HI0221.
- H2O + ATP + L-Glutamine + 6-Thioxanthine 5'-monophosphate <=> 6-Thioguanosine monophosphate + PPi + AMP + L-Glutamate + 3 H+ in the cytosol. 6-Thioxanthine 5'-Monophosphate:L-Glutamine Amido-Ligase (Amp-Forming) (EC 6.3.5.2), encoded by hiu:HIB_02790.
- Thioguanine + PRPP <=> PPi + H+ + 6-Thioguanosine monophosphate in the cytosol. 6-Thioguanosine Monophosphate:Diphosphate Phospho-D-Ribosyltransferase (EC 2.4.2.8), encoded by hif:HIBPF_11210.

Genes: cbla:CBLAS_0458, hin:HI0221, hip:CGSHiEE_00345, abat:CFX1CAM_0174, hin:HI0132, hiq:CGSHiGG_04195, hiu:HIB_02790, dau:Daud_2046, hit:NTHI1816, hif:HIBPF_11210